Organism: Bos taurus
Category: Metabolic

Reactions and transport
1. NADH + Dihydroxyacetone phosphate + Hydrogen Ion => NAD + Glycerol 3-phosphate; catalyst: Glycerol-3-phosphate dehydrogenase [NAD(+)], cytoplasmic (GPD1)
2. Oleoyl-CoA + Glycerol 3-phosphate => Coenzyme A + LPA(18:1(9Z)/0:0); catalyst: Dihydroxyacetone phosphate acyltransferase (GNPAT)
3. Transport: LPA(18:1(9Z)/0:0) [Mitochondrial Outer Membrane] => LPA(18:1(9Z)/0:0) [Endoplasmic Reticulum Membrane]
4. LPA(18:1(9Z)/0:0) + Stearidonoyl-CoA => Coenzyme A + PA(18:1(9Z)/18:4(6Z,9Z,12Z,15Z)); catalyst: 1-acyl-sn-glycerol-3-phosphate acyltransferase alpha (AGPAT1)
5. Water + PA(18:1(9Z)/18:4(6Z,9Z,12Z,15Z)) => DG(18:1(9Z)/18:4(6Z,9Z,12Z,15Z)/0:0) + Phosphate; catalyst: Lipin 1 (LPIN1)
6. DG(18:1(9Z)/18:4(6Z,9Z,12Z,15Z)/0:0) + Erucoyl-CoA => Coenzyme A + TG(18:1(9Z)/18:4(6Z,9Z,12Z,15Z)/22:1(13Z)); catalyst: Diacylglycerol O-acyltransferase 1 (DGAT1)

Linked pathways
Glycolysis via Dihydroxyacetone phosphate

Proteins
Glycerol-3-phosphate dehydrogenase [NAD(+)], cytoplasmic (GPD1, Q5EA88); Dihydroxyacetone phosphate acyltransferase (GNPAT, A4IF87); Lipin 1 (LPIN1, E1BPE8); Diacylglycerol O-acyltransferase 1 (DGAT1, Q8MK44); 1-acyl-sn-glycerol-3-phosphate acyltransferase alpha (AGPAT1, Q95JH2)

Metabolites
Coenzyme A; DG(18:1(9Z)/18:4(6Z,9Z,12Z,15Z)/0:0); Dihydroxyacetone phosphate; Erucoyl-CoA; Glycerol 3-phosphate; Hydrogen Ion; LPA(18:1(9Z)/0:0); NAD; NADH; Oleoyl-CoA; PA(18:1(9Z)/18:4(6Z,9Z,12Z,15Z)); Phosphate; Stearidonoyl-CoA; TG(18:1(9Z)/18:4(6Z,9Z,12Z,15Z)/22:1(13Z)); Water

Description
A triglyceride (TG, triacylglycerol, TAG, or triacylglyceride) is an ester derived from glycerol and three fatty acids. Triglycerides are the main constituents of body fat in humans and other animals, as well as vegetable fat. They are also present in the blood to enable the bidirectional transference of adipose fat and blood glucose from the liver, and are a major component of human skin oils (Wikipedia). De novo biosynthesis of triglycerides is also known as the phosphatidic acid pathway, and it is mainly associated with the liver and adipose tissue. All membrane-localized enzymes are coloured dark green in the image. First, dihydroxyacetone phosphate (or glycerone phosphate) from glycolysis is used by the cytosolic enzyme glycerol-3-phosphate dehydrogenase [NAD(+)] to synthesize sn-glycerol 3-phosphate. Second, the mitochondrial outer membrane enzyme glycerol-3-phosphate acyltransferase esterifies an acyl-group to the sn-1 position of sn-glycerol 3-phosphate to form 1-acyl-sn-glycerol 3-phosphate (lysophosphatidic acid or LPA). The next three steps are localized to the endoplasmic reticulum membrane. The enzyme 1-acyl-sn-glycerol-3-phosphate acyltransferase converts LPA into phosphatidic acid (1,2-diacyl-sn-glycerol 3-phosphate) by esterifying an acyl-group to the sn-2 position of the glycerol backbone. Next, magnesium-dependent phosphatidate phosphatase catalyzes the conversion of phosphatidic acid into diacylglycerol. Last, the enzyme diacylglycerol O-acyltransferase synthesizes triacylglycerol from diacylglycerol and a fatty acyl-CoA.

Pathway: De Novo Triacylglycerol Biosynthesis TG(18:1(9Z)/18:4(6Z,9Z,12Z,15Z)/22:1(13Z)) (SMP0075219, PW076235)